Sulfur metabolism in an organism or community that the file does not name
Subsystem of unknown_taxon_SEED_model (freiburgermsu/CommScores), a genome-scale metabolic model of an organism or community that the file does not name. It holds 5 reactions and 17 genes.
The model file names no subsystems; reactions are grouped by the subsystem or pathway that their identifiers have in BiGG, VMH, KEGG or MetaCyc, so a group may be only a fragment of its pathway.

- HCN + H2S2O3 <-> H+ + Sulfite + Thiocyanate in the cytosol. thiosulfate:cyanide sulfurtranserase (EC 2.8.1.1), encoded by PAg3_S12_assembly.RAST.CDS.3460 or PAg3_S12_assembly.RAST.CDS.3460_mRNA.
- 3 NADPH + 3 H+ + Sulfite -> 3 H2O + 3 NADP + H2S in the cytosol. hydrogen-sulfide:NADP+ oxidoreductase (EC 1.8.1.2, 1.8.2.2), encoded by (PAg3_S12_assembly.RAST.CDS.4376 or PAg3_S12_assembly.RAST.CDS.4376_mRNA or PAg3_S12_assembly.RAST.CDS.996 or PAg3_S12_assembly.RAST.CDS.996_mRNA) and (PAg3_S12_assembly.RAST.CDS.4377 or PAg3_S12_assembly.RAST.CDS.4377_mRNA).
- H2O + 3-phosphoadenylylsulfate -> Phosphate + APS in the cytosol. 3 Phospho 5 adenylyl sulfate 3 phosphohydrolase (EC 3.1.3.7), encoded by PAg3_S12_assembly.RAST.CDS.2931 or PAg3_S12_assembly.RAST.CDS.2931_mRNA.
- 3-phosphoadenylylsulfate + trdrd -> Adenosine 3-5-bisphosphate + H+ + Sulfite + trdox in the cytosol. adenosine 3 5 bisphosphate sulfite oxidized thioredoxin oxidoreductase 3 phosphoadenosine 5 phosphosulfate forming (EC 1.8.4.8), encoded by PAg3_S12_assembly.RAST.CDS.3635 or (PAg3_S12_assembly.RAST.CDS.4378 or PAg3_S12_assembly.RAST.CDS.4378_mRNA).
- O2 + FMNH2 + methanesulfonate -> H2O + FMN + Formaldehyde + H+ + Sulfite in the cytosol. FMNH2-dependent monooxygenase (methanesulfonate) (EC 1.14.14.34), encoded by PAg3_S12_assembly.RAST.CDS.2086 or PAg3_S12_assembly.RAST.CDS.2086_mRNA or PAg3_S12_assembly.RAST.CDS.4072 or PAg3_S12_assembly.RAST.CDS.4072_mRNA.

Genes: PAg3_S12_assembly.RAST.CDS.3460, PAg3_S12_assembly.RAST.CDS.3460_mRNA, PAg3_S12_assembly.RAST.CDS.2931, PAg3_S12_assembly.RAST.CDS.2931_mRNA, PAg3_S12_assembly.RAST.CDS.3635, PAg3_S12_assembly.RAST.CDS.4378, PAg3_S12_assembly.RAST.CDS.4378_mRNA, PAg3_S12_assembly.RAST.CDS.2086, PAg3_S12_assembly.RAST.CDS.2086_mRNA, PAg3_S12_assembly.RAST.CDS.4072, PAg3_S12_assembly.RAST.CDS.4072_mRNA, PAg3_S12_assembly.RAST.CDS.4376, PAg3_S12_assembly.RAST.CDS.4376_mRNA, PAg3_S12_assembly.RAST.CDS.996, PAg3_S12_assembly.RAST.CDS.996_mRNA, PAg3_S12_assembly.RAST.CDS.4377, PAg3_S12_assembly.RAST.CDS.4377_mRNA